Histidine metabolism - Burkholderia sp. MS389
KEGG pathway burm00340
Organism: Burkholderia sp. MS389 (Prokaryotes > Bacteria > Betaproteobacteria > Burkholderia)
The steps and any description are KEGG's general ones. This genome's genes are matched to them by orthology.
Only part of this genome's gene assignments is listed here.
Class: Metabolism > Amino acid metabolism

[Histidine biosynthesis, PRPP => histidine (module M00026, complete in this genome)]
Step 1: 5-Phospho-alpha-D-ribose 1-diphosphate <=> 1-(5-Phospho-D-ribosyl)-ATP. 1-(5-Phospho-D-ribosyl)-ATP + Diphosphate <=> ATP + 5-Phospho-alpha-D-ribose 1-diphosphate (R01071, EC 2.4.2.17). Catalysed by ATP phosphoribosyltransferase: GJG85_02060.
Step 2: 1-(5-Phospho-D-ribosyl)-ATP => Phosphoribosyl-AMP. 1-(5-Phospho-D-ribosyl)-ATP + H2O <=> Phosphoribosyl-AMP + Diphosphate (R04035, EC 3.6.1.31). Catalysed by phosphoribosyl-ATP pyrophosphohydrolase: GJG85_02105.
Step 3: Phosphoribosyl-AMP => 5-(5-Phospho-D-ribosylaminoformimino)-1-(5-phosphoribosyl)-imidazole-4-carboxamide. Phosphoribosyl-AMP + H2O <=> 5-(5-Phospho-D-ribosylaminoformimino)-1-(5-phosphoribosyl)-imidazole-4-carboxamide (R04037, EC 3.5.4.19). Catalysed by phosphoribosyl-AMP cyclohydrolase: hisI (GJG85_02100).
Step 4: 5-(5-Phospho-D-ribosylaminoformimino)-1-(5-phosphoribosyl)-imidazole-4-carboxamide <=> N-(5'-Phospho-D-1'-ribulosylformimino)-5-amino-1-(5''-phospho-D-ribosyl)-4-imidazolecarboxamide (R04640, EC 5.3.1.16). Catalysed by phosphoribosylformimino-5-aminoimidazole carboxamide ribotide isomerase: hisA (GJG85_02090).
Step 5: N-(5'-Phospho-D-1'-ribulosylformimino)-5-amino-1-(5''-phospho-D-ribosyl)-4-imidazolecarboxamide => D-erythro-1-(Imidazol-4-yl)glycerol 3-phosphate. N-(5'-Phospho-D-1'-ribulosylformimino)-5-amino-1-(5''-phospho-D-ribosyl)-4-imidazolecarboxamide + L-Glutamine <=> D-erythro-1-(Imidazol-4-yl)glycerol 3-phosphate + 1-(5'-Phosphoribosyl)-5-amino-4-imidazolecarboxamide + L-Glutamate (R04558, EC 4.3.2.10). Catalysed by imidazole glycerol-phosphate synthase subunit HisF: hisF (GJG85_02095); imidazole glycerol-phosphate synthase subunit HisH: hisH (GJG85_02085).
Step 6: D-erythro-1-(Imidazol-4-yl)glycerol 3-phosphate => 3-(Imidazol-4-yl)-2-oxopropyl phosphate. D-erythro-1-(Imidazol-4-yl)glycerol 3-phosphate <=> 3-(Imidazol-4-yl)-2-oxopropyl phosphate + H2O (R03457, EC 4.2.1.19). Catalysed by imidazoleglycerol-phosphate dehydratase: hisB (GJG85_02075).
Step 7: 3-(Imidazol-4-yl)-2-oxopropyl phosphate <=> L-Histidinol phosphate. L-Histidinol phosphate + 2-Oxoglutarate <=> 3-(Imidazol-4-yl)-2-oxopropyl phosphate + L-Glutamate (R03243, EC 2.6.1.9). Catalysed by histidinol-phosphate aminotransferase: GJG85_02070, GJG85_14875.
Step 8: L-Histidinol phosphate => L-Histidinol. L-Histidinol phosphate + H2O <=> L-Histidinol + Orthophosphate (R03013, EC 3.1.3.15). Catalysed by histidinol-phosphatase: GJG85_03845.
Step 9: L-Histidinol => L-Histidinal. L-Histidinol + NAD+ <=> L-Histidinal + NADH + H+ (R03012, EC 1.1.1.23). Catalysed by histidinol dehydrogenase: hisD (GJG85_02065).
Step 10: L-Histidinal => L-Histidine. L-Histidinal + H2O + NAD+ <=> L-Histidine + NADH + H+ (R01163, EC 1.1.1.23). Catalysed by histidinol dehydrogenase: hisD.

[Histidine degradation, histidine => N-formiminoglutamate => glutamate (module M00045, complete in this genome)]
Step 1: L-Histidine => Urocanate. L-Histidine <=> Urocanate + Ammonia (R01168, EC 4.3.1.3). Catalysed by histidine ammonia-lyase: GJG85_11010, hutH (GJG85_11555), GJG85_31010.
Step 2: Urocanate => 4-Imidazolone-5-propanoate. 4-Imidazolone-5-propanoate <=> Urocanate + H2O (R02914, EC 4.2.1.49). Catalysed by urocanate hydratase: GJG85_11545.
Step 3: 4-Imidazolone-5-propanoate => N-Formimino-L-glutamate. 4-Imidazolone-5-propanoate + H2O <=> N-Formimino-L-glutamate (R02288, EC 3.5.2.7). Catalysed by imidazolonepropionase: GJG85_11535.
Step 4: N-Formimino-L-glutamate => N-Formyl-L-glutamate. N-Formimino-L-glutamate + H2O <=> N-Formyl-L-glutamate + Ammonia (R02286, EC 3.5.3.13). Catalysed by formimidoylglutamate deiminase: GJG85_11530.
Step 5: N-Formyl-L-glutamate => L-Glutamate. N-Formyl-L-glutamate + H2O <=> Formate + L-Glutamate (R00525, EC 3.5.1.68). Catalysed by N-formylglutamate deformylase: hutG (GJG85_11525).

[Further reactions]
- L-Glutamate + L-Cysteine => gamma-L-Glutamyl-L-cysteine. ATP + L-Glutamate + L-Cysteine <=> ADP + Orthophosphate + gamma-L-Glutamyl-L-cysteine (R00894, EC 6.3.2.2). Catalysed by glutamate---cysteine ligase: GJG85_00110, GJG85_08685, gshA (GJG85_15160).
- L-Histidine => Hercynine. L-Histidine + 3 S-Adenosyl-L-methionine + H+ <=> Hercynine + 3 S-Adenosyl-L-homocysteine (R01169, EC 2.1.1.44). Catalysed by L-histidine Nalpha-methyltransferase: egtD (GJG85_00355).
- Imidazole-4-acetaldehyde => Imidazole-4-acetate. Imidazole-4-acetaldehyde + NAD+ + H2O <=> Imidazole-4-acetate + NADH + H+ (R04065, EC 1.2.1.3). Catalysed by aldehyde dehydrogenase (NAD+): GJG85_09070, GJG85_12805, GJG85_20205, GJG85_32910.

[Modules complete in this genome]
- Histidine biosynthesis, PRPP => histidine (M00026)
- Histidine degradation, histidine => N-formiminoglutamate => glutamate (M00045)
